Drug metabolism in Escherichia coli 2788150 (part 2 of 2)
Subsystem of AGORA2 Escherichia coli 2788150, a genome-scale metabolic model of Escherichia coli 2788150, version 2.01. It holds 185 reactions and 4 genes.

95. M2 Glucuronide beta-glucuronidase (GMFL_MII_GLC_GLCAASE)
   M2 Glucuronide + Water => D-glucuronate + Gemfibrozil M2 (Benzyl Alcohol Metabolite) + proton  (cytosol)
   Genes: 1116017.3.1758_56.peg

96. M1 Glucuronide beta-glucuronidase (GMFL_MI_GLC_GLCAASE)
   M1 Glucuronide + Water => D-glucuronate + Gemfibrozil M1 (4-Ring Hydroxylated Metabolite) + proton  (cytosol)
   Genes: 1116017.3.1758_56.peg

97. glucuronide-thiomethyl-acetaminophen conjugate beta-glucuronidase (GTACMP_GLCAASE)
   glucuronide-thiomethyl-acetaminophen conjugate + Water => D-glucuronate + thiomethyl-conjugate-acetaminophen  (cytosol)
   Genes: 1116017.3.1758_56.peg

98. H+/K+ Gastric/Non-Gastric P-ATPase And ABC ATPase, periplasmatic (HKtpp), EC 3.6.3.10, 3.6.3.12
   ATP [cytosol] + Water [cytosol] + potassium [periplasm] => ADP [cytosol] + proton [periplasm] + potassium [cytosol] + hydrogenphosphate [cytosol]

99. Hesperetin 3 7-Diglucuronide beta-glucuronidase (HST_37_DIGLC_GLCAASE)
   Water + Hesperetin 3,7-Diglucuronide => D-glucuronate + Hesperetin 7-O-Glucuronide (Aglycone Of Hesperidin)  (cytosol)
   Genes: 1116017.3.1758_56.peg

100. Hesperetin 7-O-Glucuronide (Aglycone Of Hesperidin) beta-glucuronidase (HST_7_GLC_GLCAASE)
   Water + Hesperetin 7-O-Glucuronide (Aglycone Of Hesperidin) => D-glucuronate + Hesperetin  (cytosol)
   Genes: 1116017.3.1758_56.peg

101. Hesperetin 3 7-Diglucuronide beta-glucuronidase (HST_37_DIGLC_GLCAASE2)
   Water + Hesperetin 3,7-Diglucuronide => D-glucuronate + Hesperetin 3-O-Glucuronide (Aglycone Of Hesperidin)  (cytosol)
   Genes: 1116017.3.1758_56.peg

102. Hesperetin 3-O-Glucuronide (Aglycone Of Hesperidin) beta-glucuronidase (HST_3_GLC_GLCAASE)
   Water + Hesperetin 3-O-Glucuronide (Aglycone Of Hesperidin) => D-glucuronate + Hesperetin  (cytosol)
   Genes: 1116017.3.1758_56.peg

103. Hesperetin 3-O-Glucuronide 7-Sulfate beta-glucuronidase (HST_3GLC_7S_GLCAASE)
   Water + Hesperetin 3-O-Glucuronide 7-Sulfate => D-glucuronate + proton + Hesperetin 7-O-Sulfate  (cytosol)
   Genes: 1116017.3.1758_56.peg

104. Hesperetin 7-O-Glucuronide 3-Sulfate beta-glucuronidase (HST_7GLC_3S_GLCAASE)
   Water + Hesperetin 7-O-Glucuronide 3-Sulfate => D-glucuronate + proton + Hesperetin 3-O-Sulfate  (cytosol)
   Genes: 1116017.3.1758_56.peg

105. ibuprofen acyl glucuronide beta-glucuronidase (IBUPGLUC_GLCAASE)
   Water + ibuprofen acyl glucuronide => D-glucuronate + proton + ibuprofen-S  (cytosol)
   Genes: 1116017.3.1758_56.peg

106. Indomethacin Glucuronide beta-glucuronidase (IMN_GLC_GLCAASE)
   Water + Indomethacin Glucuronide => D-glucuronate + proton + Indomethacin  (cytosol)
   Genes: 1116017.3.1758_56.peg

107. Indanyl Glucuronide M1 beta-glucuronidase (INV_M1_GLCAASE)
   Water + Indanyl Glucuronide M1 => D-glucuronate + proton + Indinavir  (cytosol)
   Genes: 1116017.3.1758_56.peg

108. 5-aminosalicylic acid acetylation (ISNZDAc)
   Acetyl-CoA + Isoniazid <=> N-Acetylisoniazid + Coenzyme A  (cytosol)
   Genes: 1116017.3.1605_48.peg

109. Isosorbide 5-Mononitrate 2-Beta-D-Glucuronide beta-glucuronidase (ISOSORBIDE_5MN_GLC_GLCAASE)
   Water + Isosorbide 5-Mononitrate 2-Beta-D-Glucuronide => D-glucuronate + Isosorbide 5-Mononitrate  (cytosol)
   Genes: 1116017.3.1758_56.peg

110. Ketoprofen Glucuronide beta-glucuronidase (KPROFEN_GLC_GLCAASE)
   Water + Ketoprofen Glucuronide => D-glucuronate + proton + Ketoprofen (2-(3-Benzoylphenyl)Propionic Acid)  (cytosol)
   Genes: 1116017.3.1758_56.peg

111. Losartan-N1-glucuronide beta-glucuronidase (LSTN1GLUC_GLCAASE)
   Water + Losartan-N1-glucuronide => D-glucuronate + proton + Losartan  (cytosol)
   Genes: 1116017.3.1758_56.peg

112. Losartan-M4 (glucuronide derivative) beta-glucuronidase (LSTNM4_GLCAASE)
   Water + Losartan-M4 (glucuronide derivative) => D-glucuronate + proton + Losartan-E3174/ losartan-M6  (cytosol)
   Genes: 1116017.3.1758_56.peg

113. Losartan-N2-glucuronide / Losartan-M7 beta-glucuronidase (LSTNM7_GLCAASE)
   Water + Losartan-N2-glucuronide / Losartan-M7 => D-glucuronate + proton + Losartan  (cytosol)
   Genes: 1116017.3.1758_56.peg

114. Midazolam-glucuronide beta-glucuronidase (MDZGLC_GLCAASE)
   Water + Midazolam-Glucuronide => D-glucuronate + proton + Midazolam  (cytosol)
   Genes: 1116017.3.1758_56.peg

115. Midazolam Glucuronide beta-glucuronidase (MDZ_GLC_GLCAASE)
   Water + Midazolam Glucuronide => D-glucuronate + Midazolam  (cytosol)
   Genes: 1116017.3.1758_56.peg

116. Misonidazole Glucuronide beta-glucuronidase (MISO_GLC_GLCAASE)
   Water + Misonidazole Glucuronide => D-glucuronate + Misonidazole  (cytosol)
   Genes: 1116017.3.1758_56.peg

117. Morphine 3-Glucuronide beta-glucuronidase (MRPHN_3GLC_GLCAASE)
   Water + Morphine 3-Glucuronide => D-glucuronate + proton + Morphine  (cytosol)
   Genes: 1116017.3.1758_56.peg

118. Morphine 6-Glucuronide beta-glucuronidase (MRPHN_6GLC_GLCAASE)
   Water + Morphine 6-Glucuronide => D-glucuronate + proton + Morphine  (cytosol)
   Genes: 1116017.3.1758_56.peg

119. Metronidazole Beta-D-Glucuronide beta-glucuronidase (MTZ_GLC_GLCAASE)
   Water + Metronidazole Beta-D-Glucuronide => D-glucuronate + Metronidazole  (cytosol)
   Genes: 1116017.3.1758_56.peg

120. Nisoldipine (M5) Glucuronide beta-glucuronidase (NSLDP_M5_GLC_GLCAASE)
   Water + Nisoldipine (M5) Glucuronide => D-glucuronate + proton + Nisoldipine (M5)  (cytosol)
   Genes: 1116017.3.1758_56.peg

121. Norverapamil Glucuronide beta-glucuronidase (NVERP_GLC_GLCAASE)
   Water + proton + Norverapamil Glucuronide => D-glucuronate + Norverapamil  (cytosol)
   Genes: 1116017.3.1758_56.peg

122. beta-glucuronidase reaction product export Norverapamil, periplasmatic (NVERPtepp)
   Norverapamil [cytosol] => Norverapamil [periplasm]

123. Nitrazepam Microbiota nitroreduction, periplasmatic (NZP_NRepp)
   3 proton [periplasm] + 3 Nicotinamide adenine dinucleotide phosphate - reduced [cytosol] + Nitrazepam, Benzalin, Neozepam [periplasm] <=> 7-Amino Nitrozepam [periplasm] + 2 Water [periplasm] + 3 Nicotinamide adenine dinucleotide phosphate [cytosol]

124. N-Hydroxylated Phenacetin Glucuronide beta-glucuronidase (N_OH_PHTN_GLC_GLCAASE)
   N-Hydroxylated Phenacetin Glucuronide + Water => N-Hydroxylated Phenacetin + D-glucuronate  (cytosol)
   Genes: 1116017.3.1758_56.peg

125. O-Desmethylepigalantamine Glucuronide beta-glucuronidase (ODSM_EGLTMN_GLC_GLCAASE)
   Water + O-Desmethylepigalantamine Glucuronide => D-glucuronate + O-Desmethylepigalantamine  (cytosol)
   Genes: 1116017.3.1758_56.peg

126. O-Desmethylgalantamine Glucuronide beta-glucuronidase (ODSM_GLTMN_GLC_GLCAASE)
   Water + O-Desmethylgalantamine Glucuronide => D-glucuronate + O-Desmethylgalantamine  (cytosol)
   Genes: 1116017.3.1758_56.peg

127. Etravarine Monohydroxylated Glucuronide (M7) beta-glucuronidase (OH_ETR_GLC_GLCAASE)
   Water + Etravarine Monohydroxylated Glucuronide (M7) => D-glucuronate + proton + Etravarine Monohydroxylated (M1, M2, M3)  (cytosol)
   Genes: 1116017.3.1758_56.peg

128. Phenobarbital O-Glucuronide beta-glucuronidase (OH_PBL_GLC_GLCAASE)
   Water + Phenobarbital O-Glucuronide => D-glucuronate + P-Hydroxyphenobarbital  (cytosol)
   Genes: 1116017.3.1758_56.peg

129. 3-(3-Hydroxyphenyl)Propionate Glucuronide beta-glucuronidase (PHPPA_GLC_GLCAASE)
   Water + 3-(3-Hydroxyphenyl)Propionate Glucuronide => D-glucuronate + p-hydroxyphenylpropionic acid  (cytosol)
   Genes: 1116017.3.1758_56.peg

130. Phenacetin Glucuronide beta-glucuronidase (PHTN_GLC_GLCAASE)
   Water + Phenacetin Glucuronide => N-Hydroxylated Phenacetin + D-glucuronate  (cytosol)
   Genes: 1116017.3.1758_56.peg

131. Probenecid Acyl Beta-D-Glucuronide beta-glucuronidase (PROB_GLC_GLCAASE)
   Water + Probenecid Acyl Beta-D-Glucuronide => D-glucuronate + proton + Probenecid  (cytosol)
   Genes: 1116017.3.1758_56.peg

132. Prontosil Glucuronide beta-glucuronidase (PRONT_GLC_GLCAASE)
   Water + Prontosil Glucuronide => D-glucuronate + Prontosil  (cytosol)
   Genes: 1116017.3.1758_56.peg

133. Propranolol Glucuronide beta-glucuronidase (PROPL_GLC_GLCAASE)
   Water + Propranolol Glucuronide => D-glucuronate + Propranolol  (cytosol)
   Genes: 1116017.3.1758_56.peg

134. Paroxetine Mii Glucuronide beta-glucuronidase (PRX_MII_GLC_GLCAASE)
   Water + Paroxetine Mii Glucuronide => D-glucuronate + proton + Paroxetine Mii  (cytosol)
   Genes: 1116017.3.1758_56.peg

135. Paroxetine Mi Glucuronide beta-glucuronidase (PRX_MI_GLC_GLCAASE)
   Water + Paroxetine Mi Glucuronide => D-glucuronate + proton + Paroxetine Mi  (cytosol)
   Genes: 1116017.3.1758_56.peg

136. pitavastatin-glucuronide beta-glucuronidase (PTVSTGLUC_GLCAASE)
   2 Water + pitavastatin-glucuronide => 2 D-glucuronate + 2 proton + pitavastatin  (cytosol)
   Genes: 1116017.3.1758_56.peg

137. pravastatin glucuronide beta-glucuronidase (PVSGLUC_GLCAASE)
   Water + pravastatin glucuronide => D-glucuronate + pravastatin  (cytosol)
   Genes: 1116017.3.1758_56.peg

138. Lactam N-Glucuronide Of R406 beta-glucuronidase (R406_GLC_GLCAASE)
   Water + Lactam N-Glucuronide Of R406 => D-glucuronate + proton + R406  (cytosol)
   Genes: 1116017.3.1758_56.peg

139. Glucuronide R529 beta-glucuronidase (R529_GLC_GLCAASE)
   Water + Glucuronide R529 => D-glucuronate + proton + R529  (cytosol)
   Genes: 1116017.3.1758_56.peg

140. Regorafenib-glucuronide beta-glucuronidase (REGFNB_GLC_GLCAASE)
   Water + regorafenib-N-ß-glucuronide => D-glucuronate + proton + Regorafenib  (cytosol)
   Genes: 1116017.3.1758_56.peg

141. Repaglinide Acyl-Beta-D-Glucuronide beta-glucuronidase (REP_GLC_GLCAASE)
   Water + Repaglinide Acyl-Beta-D-Glucuronide => D-glucuronate + proton + Repaglinide  (cytosol)
   Genes: 1116017.3.1758_56.peg

142. SKF 104557 Carbamyl Glucuronide beta-glucuronidase (RPN_104557_CB_GLC_GLCAASE)
   Water + SKF 104557 Carbamyl Glucuronide => Carbon dioxide + D-glucuronate + proton + SKF 104557 (N-Despropyl Ropinirole)  (cytosol)
   Genes: 1116017.3.1758_56.peg

143. SKF 96990 Glucuronide beta-glucuronidase (RPN_96990_GLC_GLCAASE)
   Water + SKF 96990 Glucuronide => D-glucuronate + SKF 96990  (cytosol)
   Genes: 1116017.3.1758_56.peg

144. SKF 89124 Glucuronide beta-glucuronidase (RPN_OH_GLC_GLCAASE)
   Water + SKF 89124 Glucuronide => D-glucuronate + Hydroxy Ropinirole  (cytosol)
   Genes: 1116017.3.1758_56.peg

145. rosuvastatin-glucuronide beta-glucuronidase (RSVGLUC_GLCAASE)
   2 Water + rosuvastatin-glucuronide => 2 D-glucuronate + 2 proton + rosuvastatin  (cytosol)
   Genes: 1116017.3.1758_56.peg

146. R-6-Hydroxywarfarin Glucuronate beta-glucuronidase (R_6OH_WARF_GLC_GLCAASE)
   R-6-Hydroxywarfarin Glucuronate + Water => R-6-Hydroxywarfarin + D-glucuronate + 2 proton  (cytosol)
   Genes: 1116017.3.1758_56.peg

147. R-7-Hydroxy Warfarin Glucuronate beta-glucuronidase (R_7OH_WARF_GLC_GLCAASE)
   R-7-Hydroxy Warfarin Glucuronate + Water => R-7-Hydroxywarfarin + D-glucuronate + 2 proton  (cytosol)
   Genes: 1116017.3.1758_56.peg

148. R-8-Hydroxywarfarin Glucuronate beta-glucuronidase (R_8OH_WARF_GLC_GLCAASE)
   R-8-Hydroxywarfarin Glucuronate + Water => R-8-Hydroxywarfarin + D-glucuronate + 2 proton  (cytosol)
   Genes: 1116017.3.1758_56.peg

149. SCH 488128 beta-glucuronidase (SCH_488128_GLCAASE)
   Water + SCH 488128 => Ezetimibe + D-glucuronate  (cytosol)
   Genes: 1116017.3.1758_56.peg

150. SCH 57871 Glucuronide beta-glucuronidase (SCH_57871_GLC_GLCAASE)
   Water + SCH 57871 Glucuronide => D-glucuronate + SCH 57871  (cytosol)
   Genes: 1116017.3.1758_56.peg

151. Selenate reductase (2-demethylmenaquinone), periplasmatic (SELRdmqpp)
   2-Demethylmenaquinol 8 [cytosol] + selenate [periplasm] => 2-Demethylmenaquinone 8 [cytosol] + Water [periplasm] + selenite [periplasm]

152. Selenate reductase (Menaquinol), periplasmatic (SELRmqpp)
   Menaquinol 8 [cytosol] + selenate [periplasm] => Water [periplasm] + Menaquinone 8 [cytosol] + selenite [periplasm]

153. Nw 1689 Acyl Glucuronide beta-glucuronidase (SFND_1689_GLC_GLCAASE)
   Water + Nw 1689 Acyl Glucuronide => D-glucuronate + proton + Nw 1689 (N-Dealkylated Safinamide)  (cytosol)
   Genes: 1116017.3.1758_56.peg

154. Sulfathiazole Glucuronide beta-glucuronidase (SFTZ_GLC_GLCAASE)
   Water + Sulfathiazole Glucuronide => D-glucuronate + Sulfathiazole  (cytosol)
   Genes: 1116017.3.1758_56.peg

155. simvastatin-acyl-glucuronide beta-glucuronidase (SIMVGLUC_GLCAASE)
   Water + simvastatin-acyl-glucuronide => D-glucuronate + proton + simvastatin dihydroxy acid form  (cytosol)
   Genes: 1116017.3.1758_56.peg

156. 2-Sulfamoylacetylphenol Glucuronide beta-glucuronidase (SMAP_GLC_GLCAASE)
   Water + 2-Sulfamoylacetylphenol Glucuronide => D-glucuronate + proton + 2-Sulfamoylacetylphenol  (cytosol)
   Genes: 1116017.3.1758_56.peg

157. SN38 glucuronide beta-glucuronidase (SN38G_GLCAASE)
   Water + SN38 glucuronide => D-glucuronate + proton + SN-38  (cytosol)
   Genes: 1116017.3.1758_56.peg

158. Sulfinpyrazone Glucuronide beta-glucuronidase (SPZ_GLC_GLCAASE)
   Water + Sulfinpyrazone Glucuronide => D-glucuronate + Sulfinpyrazone  (cytosol)
   Genes: 1116017.3.1758_56.peg

159. Sulfinpyrazone Sulfone Glucuronide beta-glucuronidase (SPZ_SFN_GLC_GLCAASE)
   Water + Sulfinpyrazone Sulfone Glucuronide => D-glucuronate + Sulfinpyrazone Sulfone  (cytosol)
   Genes: 1116017.3.1758_56.peg

160. Sitagliptin M3 (Ether Glucuronide Conjugate Of A Hydroxylated Derivative) beta-glucuronidase (STG_M3_GLCAASE)
   Water + Sitagliptin M3 (Ether Glucuronide Conjugate Of A Hydroxylated Derivative) => D-glucuronate + Sitagliptin  (cytosol)
   Genes: 1116017.3.1758_56.peg

161. Sitagliptin M4 (N-Carbomyl Glucuronide Conjugate) beta-glucuronidase (STG_M4_GLCAASE)
   Water + proton + Sitagliptin M4 (N-Carbomyl Glucuronide Conjugate) => Carbon dioxide + D-glucuronate + Sitagliptin  (cytosol)
   Genes: 1116017.3.1758_56.peg

162. S-4-Hydroxywarfarin Glucuronate beta-glucuronidase (S_4OH_WARF_GLC_GLCAASE)
   S-4-Hydroxywarfarin Glucuronate + Water => S-4-Hydroxywarfarin + D-glucuronate + 2 proton  (cytosol)
   Genes: 1116017.3.1758_56.peg

163. S-6-Hydroxywarfarin Glucuronate beta-glucuronidase (S_6OH_WARF_GLC_GLCAASE)
   S-6-Hydroxywarfarin Glucuronate + Water => S-6-Hydroxywarfarin + D-glucuronate + 2 proton  (cytosol)
   Genes: 1116017.3.1758_56.peg

164. N-(2-Methyl-3-Chlorophenyl)-Anthranilic Acid beta-glucuronidase (TAT_GLCAASE)
   Water + N-(2-Methyl-3-Chlorophenyl)-Anthranilic Acid => D-glucuronate + proton + Tolfenamic Acid  (cytosol)
   Genes: 1116017.3.1758_56.peg

165. Troglitazone Glucuronide beta-glucuronidase (TGZ_GLC_GLCAASE)
   Water + Troglitazone Glucuronide => D-glucuronate + Troglitazone  (cytosol)
   Genes: 1116017.3.1758_56.peg

166. NAD(P) transhydrogenase, periplasmatic (THD2pp), EC 1.6.1.1
   2 proton [periplasm] + Nicotinamide adenine dinucleotide - reduced [cytosol] + Nicotinamide adenine dinucleotide phosphate [cytosol] => 2 proton [cytosol] + Nicotinamide adenine dinucleotide [cytosol] + Nicotinamide adenine dinucleotide phosphate - reduced [cytosol]

167. N-(2-Hydroxymethyl-3-Chlorophenyl)-Anthranilic Acid beta-glucuronidase (TLF_A_M1_GLCAASE)
   Water + N-(2-Hydroxymethyl-3-Chlorophenyl)-Anthranilic Acid => D-glucuronate + proton + Tolfenamic Acid 2  (cytosol)
   Genes: 1116017.3.1758_56.peg

168. N-(2-Hydroxymethyl-3-Chloro-4-Hydroxyphenyl)-Anthranilic Acid beta-glucuronidase (TLF_A_M2_GLCAASE)
   Water + N-(2-Hydroxymethyl-3-Chloro-4-Hydroxyphenyl)-Anthranilic Acid => D-glucuronate + proton + Tolfenamic Acid 2A  (cytosol)
   Genes: 1116017.3.1758_56.peg

169. N-(2-Formyl-3-Chlorophenyl) Anthranilic Acid beta-glucuronidase (TLF_A_M3_GLCAASE)
   Water + N-(2-Formyl-3-Chlorophenyl) Anthranilic Acid => D-glucuronate + proton + Tolfenamic Acid 3  (cytosol)
   Genes: 1116017.3.1758_56.peg

170. Tolfenamic Acid M4A beta-glucuronidase (TLF_A_M4A_GLCAASE)
   Water + Tolfenamic Acid M4A => D-glucuronate + proton + Tolfenamic Acid 1A  (cytosol)
   Genes: 1116017.3.1758_56.peg

171. N-(2-Methyl-3- Chloro-4-Hydroxyphenyl)-Anthranilic Acid beta-glucuronidase (TLF_A_M4_GLCAASE)
   Water + N-(2-Methyl-3- Chloro-4-Hydroxyphenyl)-Anthranilic Acid => D-glucuronate + proton + Tolfenamic Acid 1A  (cytosol)
   Genes: 1116017.3.1758_56.peg

172. Tolfenamic Acid M5A beta-glucuronidase (TLF_A_M5A_GLCAASE)
   Water + Tolfenamic Acid M5A => D-glucuronate + Tolfenamic Acid 1B  (cytosol)
   Genes: 1116017.3.1758_56.peg

173. Tolfenamic Acid M5B beta-glucuronidase (TLF_A_M5B_GLCAASE)
   Water + Tolfenamic Acid M5B => D-glucuronate + N-(2-Methyl-3-Chloro-5-Hydroxyphenyl)-Anthranilic Acid  (cytosol)
   Genes: 1116017.3.1758_56.peg

174. N-(2-Methyl-3-Chloro-5-Hydroxyphenyl)-Anthranilic Acid beta-glucuronidase (TLF_A_M5_GLCAASE)
   Water + N-(2-Methyl-3-Chloro-5-Hydroxyphenyl)-Anthranilic Acid => D-glucuronate + proton + Tolfenamic Acid 1B  (cytosol)
   Genes: 1116017.3.1758_56.peg

175. N-(2-Carboxy-3-Chlorophenyl)-Anthranilic Acid beta-glucuronidase (TLF_A_M6_GLCAASE)
   Water + N-(2-Carboxy-3-Chlorophenyl)-Anthranilic Acid => D-glucuronate + proton + Tolfenamic Acid 4  (cytosol)
   Genes: 1116017.3.1758_56.peg

176. N-(2-Methyl-3-Chloro-4-Metoxyphenyl)-Anthranilic Acid beta-glucuronidase (TLF_A_M9_GLCAASE)
   Water + N-(2-Methyl-3-Chloro-4-Metoxyphenyl)-Anthranilic Acid => D-glucuronate + proton + Tolfenamic Acid 1X  (cytosol)
   Genes: 1116017.3.1758_56.peg

177. Telmisartan Glucuronide beta-glucuronidase (TLMS_GLC_GLCAASE)
   Water + Telmisartan Glucuronide => D-glucuronate + proton + Telmisartan  (cytosol)
   Genes: 1116017.3.1758_56.peg

178. Tolcapone N-Acetyl Amino Glucuronide beta-glucuronidase (TOLCP_AC_GLC_GLCAASE)
   Water + Tolcapone N-Acetyl Amino Glucuronide => D-glucuronate + Tolcapone N-Acetyl Amino Metabolite  (cytosol)
   Genes: 1116017.3.1758_56.peg

179. Tolcapone Amine Glucuronide beta-glucuronidase (TOLCP_AM_GLC_GLCAASE)
   Water + Tolcapone Amine Glucuronide => D-glucuronate + Tolcapone Amine Derivative  (cytosol)
   Genes: 1116017.3.1758_56.peg

180. Tolcapone 3-Beta-D-Glucuronide beta-glucuronidase (TOLCP_GLC_GLCAASE)
   Water + Tolcapone 3-Beta-D-Glucuronide => D-glucuronate + Tolcapone  (cytosol)
   Genes: 1116017.3.1758_56.peg

181. Tempol 1-O-Glucuronide And 4-O-Glucoside beta-glucuronidase (TPNO_1GLC_4G_GLCAASE)
   Water + Tempol 1-O-Glucuronide And 4-O-Glucoside => D-glucuronate + proton + Tempol 4-O-Glucoside  (cytosol)
   Genes: 1116017.3.1758_56.peg

182. Tempol 4-O-Glucuronide beta-glucuronidase (TPNO_4GLC_GLCAASE)
   Water + Tempol 4-O-Glucuronide => D-glucuronate + proton + Tempol Hydroxylamine  (cytosol)
   Genes: 1116017.3.1758_56.peg

183. thiomethyl-sulphoxide-acetaminophen-glucuronide beta-glucuronidase (TSACMGLUC_GLCAASE)
   Water + thiomethyl-sulphoxide-acetaminophen-glucuronide => D-glucuronate + thiomethyl-sulphoxide-conjugate-acetaminophen  (cytosol)
   Genes: 1116017.3.1758_56.peg

184. Eltrombopag M3 (Glucuronide Conjugate) beta-glucuronidase (ELTR_M3_GLCAASE)
   2 S-Adenosyl-L-homocysteine + Eltrombopag M3 (Glucuronide Conjugate) + 4 proton + 2 Nicotinamide adenine dinucleotide - reduced => 2 S-Adenosyl-L-methionine + D-glucuronate + 2 Nicotinamide adenine dinucleotide + Sb-611855 (Intermediate Of M3)  (cytosol)
   Genes: 1116017.3.1758_56.peg

185. glucuronide-conjugate of 3-methoxy-acetaminophen beta-glucuronidase (GLC3MEACP_GLCAASE)
   S-Adenosyl-L-methionine + glucuronide-conjugate of 3-methoxy-acetaminophen + Water => 3-methoxy-acetaminophen + S-Adenosyl-L-homocysteine + D-glucuronate + proton  (cytosol)
   Genes: 1116017.3.1758_56.peg